Gut microbiome atlas model msp_0223: Cysteine and methionine metabolism
Organism: [Clostridium] sp. L2-50 (metagenomic species pangenome msp_0223)
37 reactions.
The model file names no subsystems; reactions are grouped by the subsystem or pathway that their identifiers have in BiGG, VMH, KEGG or MetaCyc, so a group may be only a fragment of its pathway.

- Acetyl-CoA + L-Serine → CoA + O-Acetyl-L-serine in the cytosol. serine O-acetyltransferase (EC 2.3.1.30), no gene assigned.
- H2S + O-Acetyl-L-serine → Acetate + H+ + L-Cysteine in the cytosol. O3-Acetyl-L-serine acetate-lyase (adding hydrogen sulfide) (EC 2.5.1.47, 2.5.1.65, 4.2.99.8), no gene assigned.
- L-Cysteine + O-Acetyl-L-homoserine ⇌ Acetate + Cystathionine in the cytosol. O-Acetyl-L-homoserine succinate-lyase (adding cysteine) (EC 2.5.1.49, 4.2.99.9), no gene assigned.
- H2O + L-Cysteine → NH3 + Pyruvate + H2S in the cytosol. L-Cysteine L-homocysteine-lyase (deaminating) (EC 4.1.99.1, 4.4.1.1, 4.4.1.8), no gene assigned.
- H2O + L-Cystine ⇌ NH3 + Pyruvate + Thiocysteine in the cytosol. L-Cystine Lysteine-lyase (deaminating) (EC 4.4.1.1, 4.4.1.8), no gene assigned.
- H2S + O-Acetyl-L-homoserine → Acetate + H+ + Homocysteine in the cytosol. O-Acetyl-L-homoserine acetate-lyase (adding methanethiol) (EC 2.5.1.49, 4.2.99.8, 4.2.99.10), no gene assigned.
- Adenosine + Homocysteine → H2O + S-Adenosyl-homocysteine in the cytosol. S-Adenosyl-L-homocysteine hydrolase (EC 3.3.1.1), no gene assigned.
- H2O + S-Adenosyl-homocysteine ⇌ Adenine + S-Ribosylhomocysteine in the cytosol. S-Adenosyl-L-homocysteine homocysteinylribohydrolase (EC 3.2.2.9), no gene assigned.
- H2O + 5-Methylthioadenosine ⇌ Adenine + 5-Methylthio-D-ribose in the cytosol. Methylthioadenosine methylthioribohydrolase (EC 3.2.2.16, 3.2.2.9), no gene assigned.
- Phosphate + H+ + 5-Methylthioadenosine ⇌ Adenine + methylthioribose-1-phosphate in the cytosol. 5'-Methylthioadenosine:orthophosphate (EC 2.4.2.28), no gene assigned.
- methylthioribose-1-phosphate ⇌ methylthioribulose-1-phosphate in the cytosol. 5-Methylthio-5-deoxy-D-ribose-1-phosphate ketol-isomerase (EC 5.3.1.23), no gene assigned.
- methylthioribulose-1-phosphate → H2O + 2,3-diketo5-methylthio-1-phosphopentane in the cytosol. S-Methyl-5-thio-D-ribulose-1-phosphate hydro-lyase (EC 4.2.1.109), no gene assigned.
- 2,3-diketo5-methylthio-1-phosphopentane ⇌ H+ + 2-Hydroxy-3-keto-5-methylthiopentenyl-1-phosphate in the cytosol. 2,3-diketo-5-methylthiopentyl-1-phosphate enolase (EC 3.1.3.77), no gene assigned.
- H2O + 2-Hydroxy-3-keto-5-methylthiopentenyl-1-phosphate → Phosphate + H+ + 1,2-dihydroxy-3-keto-5-methylthiopentene in the cytosol. 2-hydroxy-3-keto-5-methylthiopentenyl-1-phosphate phophatase (EC 3.1.3.77), no gene assigned.
- O2 + 1,2-dihydroxy-3-keto-5-methylthiopentene → Formate + H+ + 4-methylthio 2-oxobutyrate in the cytosol. 1,2-dihydroxy-5-(methylthio)pent-1-en-3-one:oxygen oxidoreductase (EC 1.13.11.54), no gene assigned.
- L-Glutamate + 4-methylthio 2-oxobutyrate ⇌ 2-Oxoglutarate + L-Methionine in the cytosol. 2-keto-4-methylthiobutyrate transamination (EC 2.6.1.5, 2.6.1.57), no gene assigned.
- 2-Oxoglutarate + L-Cysteine ⇌ L-Glutamate + Mercaptopyruvate in the cytosol. L-Cysteine:2-oxoglutarate aminotransferase (EC 2.6.1.3, 2.6.1.1), no gene assigned.
- 2-Oxoglutarate + L-Cysteate ⇌ L-Glutamate + 3-Sulfopyruvate in the cytosol. L-Cysteate:2-oxoglutarate aminotransferase (EC 2.6.1.1), no gene assigned.
- L-Glutamate + 3-Sulfinopyruvate → 2-Oxoglutarate + 3-Sulfinoalanine in the cytosol. 3-Sulfino-L-alanine:2-oxoglutarate aminotransferase (EC 2.6.1.1), no gene assigned.
- H2O + ATP + L-Methionine ⇌ Phosphate + PPi + S-Adenosyl-L-methionine in the cytosol. ATP:L-methione S-adenosyltransferase (EC 2.5.1.6), no gene assigned.
- S-Adenosyl-L-methionine + H+ → CO2 + S-Adenosylmethioninamine in the cytosol. S-Adenosyl-L-methionine carboxy-lyase (EC 4.1.1.50), no gene assigned.
- Putrescine + S-Adenosylmethioninamine → H+ + 5-Methylthioadenosine + Spermidine in the cytosol. S-Adenosylmethioninamine:putrescine 3-aminopropyltransferase (EC 2.5.1.16), no gene assigned.
- S-Adenosyl-L-methionine + Homocysteine → S-Adenosyl-homocysteine + L-Methionine + H+ in the cytosol. S-Adenosyl-L-methionine:L-homocysteine S-methyltransferase (EC 2.1.1.10), no gene assigned.
- H2O + L-Methionine ⇌ NH3 + 2-Oxobutyrate + MTTL in the cytosol. L-Methionine methanethiol-lyase (deaminating) (EC 4.4.1.11), no gene assigned.
- S-Adenosyl-L-methionine + DNA cytosine → S-Adenosyl-homocysteine + H+ + DNA 5-methylcytosine in the cytosol. S-Adenosyl-L-methionine:DNA (cytosine-5-)-methyltransferase (EC 2.1.1.37), no gene assigned.
- 5-Methyltetrahydrofolate + Homocysteine → L-Methionine + Tetrahydrofolate in the cytosol. 5-Methyltetrahydrofolate:L-homocysteine S-methyltransferase (EC 2.1.1.13, 2.1.1.14), no gene assigned.
- 5-Methyltetrahydropteroyltri-L-glutamate + Homocysteine → L-Methionine + Tetrahydropteroyltri-L-glutamate in the cytosol. 5-Methyltetrahydropteroyltri-L-glutamate:L-homocysteine (EC 2.1.1.14), no gene assigned.
- H2S + O-Succinyl-L-homoserine → Succinate + H+ + Homocysteine in the cytosol. O-Succinyl-L-homoserine succinate-lyase (adding cysteine) (EC 2.5.1.48, 4.2.99.9, 2.5.1.-), no gene assigned.
- O2 + L-Cysteine → H+ + 3-Sulfinoalanine in the cytosol. L-Cysteine:oxygen oxidoreductase (EC 1.13.11.20), no gene assigned.
- L-Serine ⇌ H2O + Dehydroalanine in the cytosol. L-Serine hydro-lyase (deaminating) (EC 4.3.1.17), no gene assigned.
- Acetyl-CoA + L-Homoserine → CoA + O-Acetyl-L-homoserine in the cytosol. Acetyl-CoA:L-homoserine O-acetyltransferase (EC 2.3.1.31), no gene assigned.
- H2S2O3 + O-Acetyl-L-homoserine + trdrd → Acetate + Sulfite + Homocysteine + trdox in the cytosol. O-Acetyl-L-homoserine acetate-lyase (adding methanethiol) (EC 2.5.1.49), no gene assigned.
- Succinyl-CoA + L-Homoserine → CoA + O-Succinyl-L-homoserine in the cytosol. Succinyl-CoA:L-homoserine O-succinyltransferase (EC 2.3.1.46), no gene assigned.
- H2O + O-Succinyl-L-homoserine → NH3 + Succinate + H+ + 2-Oxobutyrate in the cytosol. O-Succinyl-L-homoserine succinate-lyase (adding cysteine) (EC 2.5.1.48, 4.2.99.9), no gene assigned.
- H2O + D-Cysteine → NH3 + Pyruvate + H2S in the cytosol. D-Cysteine sulfide-lyase (deaminating) (EC 4.4.1.15), no gene assigned.
- L-Methionine S-oxide + trdrd → H2O + L-Methionine + trdox in the cytosol. L-methionine:oxidized-thioredoxin S-oxidoreductase (EC 1.8.4.13, 1.8.4.14), no gene assigned.
- H2O + L-Cysteate → NH3 + Pyruvate + Sulfite in the cytosol. L-cysteate bisulfite-lyase (deaminating) (EC 4.4.1.25), no gene assigned.